Cardiolipin Biosynthesis CL(a-15:0/i-15:0/21:0/25:0) (SMP0508969)

Organism: Mus musculus
Category: Metabolite Pathway / Metabolic

Reactions among these elements:
1. Dihydroxyacetone phosphate + NADH => Glycerol 3-phosphate + NAD; catalysed by Glycerol-3-phosphate dehydrogenase [NAD(+)], cytoplasmic (Gpd1)

Proteins:
Glycerol-3-phosphate dehydrogenase [NAD(+)], cytoplasmic (Gpd1, P13707); Glycerol-3-phosphate dehydrogenase [NAD(+)], cytoplasmic (Gpd1, Q5DTS5); 1-Acyl-sn-glycerol-3-phosphate acyltransferase epsilon (Agpat5, Q9D1E8); 1-acyl-sn-glycerol-3-phosphate acyltransferase epsilon (Agpat5, Q8CGN6); Phosphatidate cytidylyltransferase 2 (Cds2, Q99L43); Phosphatidate cytidylyltransferase 2 (Cds2, Q6NSU1); CDP-diacylglycerol--glycerol-3-phosphate 3-phosphatidyltransferase, mitochondrial (Pgs1, Q8BHF7); CDP-diacylglycerol--glycerol-3-phosphate 3-phosphatidyltransferase, mitochondrial (Pgs1, Q8R4R7); Phosphatidylglycerophosphatase and protein-tyrosine phosphatase 1 (Ptpmt1, Q66GT5); Phosphatidylglycerophosphatase and protein-tyrosine phosphatase 1 (Ptpmt1, Q9D622); Glycerol-3-phosphate acyltransferase; Cardiolipin synthase

Genes in the diagram:
Gpam, Crls1

Metabolites:
Anteisopentadecanoyl-CoA; CDP-DG(a-15:0/i-15:0); Coenzyme A; Cytidine monophosphate; Cytidine triphosphate; Dihydroxyacetone phosphate; Glycerol 3-phosphate; Hydrogen Ion; Isopentadecanoyl-CoA; NAD; NADH; PG(16:0/16:0); Phosphate; Pyrophosphate; Water

Summary:
Cardiolipin (CL) is an important component of the inner mitochondrial membrane where it constitutes about 20% of the total lipid composition. It is essential for the optimal function of numerous enzymes that are involved in mitochondrial energy metabolism (Wikipedia). Cardiolipin biosynthesis occurs mainly in the mitochondria, but there also exists an alternative synthesis route for CDP-diacylglycerol that takes place in the endoplasmic reticulum. This second route may supplement this pathway. All membrane-localized enzymes are coloured dark green in the image. First, dihydroxyacetone phosphate (or glycerone phosphate) from glycolysis is used by the cytosolic enzyme glycerol-3-phosphate dehydrogenase [NAD(+)] to synthesize sn-glycerol 3-phosphate. Second, the mitochondrial outer membrane enzyme glycerol-3-phosphate acyltransferase esterifies an acyl-group to the sn-1 position of sn-glycerol 3-phosphate to form 1-acyl-sn-glycerol 3-phosphate (lysophosphatidic acid or LPA). Third, the enzyme 1-acyl-sn-glycerol-3-phosphate acyltransferase converts LPA into phosphatidic acid (PA or 1,2-diacyl-sn-glycerol 3-phosphate) by esterifying an acyl-group to the sn-2 position of the glycerol backbone. PA is then transferred to the inner mitochondrial membrane to continue cardiolipin synthesis. Fourth, magnesium-dependent phosphatidate cytidylyltransferase catalyzes the conversion of PA into CDP-diacylglycerol. Fifth, CDP-diacylglycerol--glycerol-3-phosphate 3-phosphatidyltransferase synthesizes phosphatidylglycerophosphate (PGP). Sixth, phosphatidylglycerophosphatase and protein-tyrosine phosphatase dephosphorylates PGP to form phosphatidylglycerol (PG). Last, cardiolipin synthase catalyzes the synthesis of cardiolipin by transferring a phosphatidyl group from a second CDP-diacylglycerol to PG. It requires a divalent metal cation cofactor.

References:
PMID 3027100, PMID 3755721, PMID 3015943, PMID 1721057, PMID 16682971, PMID 16141072